Arginine and proline metabolism in an organism or community that the file does not name
Subsystem of bin37.mdl (vicru93/Community-scale-metabolic-modelling-in-AD), a genome-scale metabolic model of an organism or community that the file does not name. It holds 15 reactions and 22 genes.
The model file names no subsystems; reactions are grouped by the subsystem or pathway that their identifiers have in BiGG, VMH, KEGG or MetaCyc, so a group may be only a fragment of its pathway.

reaction | equation | compartment | EC | gene rule | PMID
rxn01637_c0: N2-Acetyl-L-ornithine:2-oxoglutarate aminotransferase | 2-Oxoglutarate + N-Acetylornithine <-> L-Glutamate + 2-Acetamido-5-oxopentanoate | cytosol | 2.6.1.11 | bin37.fa_assembly.RAST.CDS.2297_mRNA and bin37.fa_assembly.RAST.CDS.2297 | -
rxn00192_c0: Acetyl-CoA:L-glutamate N-acetyltransferase | Acetyl-CoA + L-Glutamate -> CoA + H+ + N-Acetyl-L-glutamate | cytosol | 2.3.1.1 | bin37.fa_assembly.RAST.CDS.1351 and bin37.fa_assembly.RAST.CDS.140 | -
rxn01636_c0: N2-Acetyl-L-ornithine:L-glutamate N-acetyltransferase | L-Glutamate + N-Acetylornithine <-> Ornithine + N-Acetyl-L-glutamate | cytosol | 2.3.1.35 | bin37.fa_assembly.RAST.CDS.1351 and bin37.fa_assembly.RAST.CDS.140 | -
rxn00471_c0: L-ornithine ammonia-lyase (cyclizing; L-proline-forming) | Ornithine -> NH3 + L-Proline | cytosol | 4.3.1.12 | bin37.fa_assembly.RAST.CDS.2543_mRNA and bin37.fa_assembly.RAST.CDS.2543 and bin37.fa_assembly.RAST.CDS.1616 and bin37.fa_assembly.RAST.CDS.1616_mRNA | -
rxn00469_c0: N2-Acetyl-L-ornithine amidohydrolase | H2O + N-Acetylornithine <-> Acetate + Ornithine | cytosol | 3.5.1.14, 3.5.1.16 | bin37.fa_assembly.RAST.CDS.1477 and bin37.fa_assembly.RAST.CDS.1477_mRNA | -
rxn15972_c0: N-acetyl-L-citrulline amidohydrolase | H2O + N-Acetyl-L-citrulline <-> Acetate + Citrulline | cytosol | 3.5.1.16 | bin37.fa_assembly.RAST.CDS.1477 and bin37.fa_assembly.RAST.CDS.1477_mRNA | -
rxn01019_c0: Carbamoyl-phosphate:L-ornithine carbamoyltransferase | Ornithine + Carbamoylphosphate -> Phosphate + H+ + Citrulline | cytosol | 2.1.3.3 | bin37.fa_assembly.RAST.CDS.168_mRNA and bin37.fa_assembly.RAST.CDS.168 | -
rxn00470_c0: L-ornithine carboxy-lyase (putrescine-forming) | Ornithine + H+ -> CO2 + Putrescine | cytosol | 4.1.1.17 | - | -
rxn01917_c0: ATP:N-acetyl-L-glutamate 5-phosphotransferase | ATP + N-Acetyl-L-glutamate <-> ADP + n-acetylglutamyl-phosphate | cytosol | 2.7.2.8 | bin37.fa_assembly.RAST.CDS.141 and bin37.fa_assembly.RAST.CDS.141_mRNA | -
rxn02465_c0: N-acetyl-L-glutamate-5-semialdehyde:NADP+ 5-oxidoreductase (phosphrylating) | NADPH + H+ + n-acetylglutamyl-phosphate -> NADP + Phosphate + 2-Acetamido-5-oxopentanoate | cytosol | 1.2.1.38 | bin37.fa_assembly.RAST.CDS.1353 and bin37.fa_assembly.RAST.CDS.1353_mRNA | -
rxn00858_c0: Agmatine amidinohydrolase | H2O + Agmatine -> Urea + Putrescine | cytosol | 3.5.3.11 | bin37.fa_assembly.RAST.CDS.2233_mRNA and bin37.fa_assembly.RAST.CDS.2233 | -
rxn01459_c0: 4-Aminobutyraldehyde:NAD+ oxidoreductase | H2O + NADP + 4-Aminobutanal -> NADPH + 2 H+ + GABA | cytosol | 1.2.1.3 | bin37.fa_assembly.RAST.CDS.766_mRNA and bin37.fa_assembly.RAST.CDS.766 and bin37.fa_assembly.RAST.CDS.1142_mRNA and bin37.fa_assembly.RAST.CDS.1142 | -
rxn01851_c0: 4-aminobutanal:NAD+ 1-oxidoreductase | H2O + NAD + 4-Aminobutanal -> NADH + 2 H+ + GABA | cytosol | 1.2.1.19, 1.2.1.-, 1.2.1.3 | bin37.fa_assembly.RAST.CDS.766_mRNA and bin37.fa_assembly.RAST.CDS.766 and bin37.fa_assembly.RAST.CDS.1142_mRNA and bin37.fa_assembly.RAST.CDS.1142 | -
rxn02374_c0: L-glutamate 5-semialdehyde dehydratase (spontaneous) | L-Glutamate5-semialdehyde -> H2O + H+ + 1-Pyrroline-5-carboxylate | cytosol | - | - | -
rxn05129_c0: rxn05129 | Phosphocreatine -> Phosphate + Creatinine | cytosol | - | - | -